Pathway: Phenylalanine metabolism - Bacillus sp. ABP14
KEGG pathway baap00360
Organism: Bacillus sp. ABP14 (Prokaryotes > Bacteria > Bacilli > Bacillus)
Derived from the reference map by orthology, which does not show that the pathway is active here.
Only part of this genome's gene assignments is listed here.
Class: Metabolism > Amino acid metabolism

[Reactions]
  D-Phenylalanine <=> Phenylpyruvate. D-Phenylalanine + 2-Oxoglutarate <=> Phenylpyruvate + D-Glutamate (R01582, EC 2.6.1.21). Catalysed by D-alanine transaminase: BGI23_10885.
  L-Phenylalanine => Phenylpyruvate. L-Phenylalanine + H2O + Oxygen <=> Phenylpyruvate + Ammonia + Hydrogen peroxide (R00689, EC 1.4.3.2). Catalysed by L-amino-acid oxidase: BGI23_09460, BGI23_09900.
  2-Phenylacetamide => Phenylacetic acid. 2-Phenylacetamide + H2O <=> Phenylacetic acid + Ammonia (R02540, EC 3.5.1.4). Catalysed by amidase: BGI23_10105.
